KBase model GCF_001025175.1: Galactose metabolism
Organism: Bifidobacterium breve DSM 20213 = JCM 1192
9 reactions and 9 genes.
The model file names no subsystems; reactions are grouped by the subsystem or pathway that their identifiers have in BiGG, VMH, KEGG or MetaCyc, so a group may be only a fragment of its pathway.

1. UDPglucose 4-epimerase (rxn00214_c0), EC 5.1.3.2
   UDP-glucose <-> UDP-galactose  (cytosol)
   Genes: BBBR_RS00125 and galE

2. UDP-D-galactopyranose furanomutase (rxn00358_c0), EC 5.4.99.9
   UDP-galactose <-> UDP-D-galacto-1,4-furanose  (cytosol)
   Genes: glf

3. UTP:alpha-D-galactose-1-phosphate uridylyltransferase (rxn00355_c0), EC 2.7.7.10
   UTP + D-Galactose 1-phosphate <-> PPi + UDP-galactose  (cytosol)
   Genes: galT

4. a-galactosidase (stachyose) (rxn02596_c0), EC 3.2.1.22
   H2O + Stachyose -> Galactose + Melitose  (cytosol)
   Genes: BBBR_RS01270 and BBBR_RS09535

5. melibiose galactohydrolase (rxn00817_c0), EC 3.2.1.22
   H2O + Melibiose <-> D-Glucose + Galactose  (cytosol)
   Genes: BBBR_RS01270 and BBBR_RS09535

6. ATP:D-galactose 1-phosphotransferase (rxn00808_c0), EC 2.7.1.6
   ATP + Galactose <-> ADP + H+ + D-Galactose 1-phosphate  (cytosol)
   Genes: galK

7. Raffinose galactohydrolase (rxn00818_c0), EC 3.2.1.22
   H2O + Melitose -> Sucrose + Galactose  (cytosol)
   Genes: BBBR_RS01270 and BBBR_RS09535

8. sucrose glucohydrolase (rxn00575_c0), EC 3.2.1.10, 3.2.1.20, 3.2.1.48
   H2O + Sucrose -> D-Glucose + D-Fructose  (cytosol)
   Genes: BBBR_RS02470 and BBBR_RS09510

9. rxn03838 (rxn03838_c0), EC 3.2.1.22
   H2O + Manninotriose -> Galactose + Melibiose  (cytosol)
   Genes: BBBR_RS01270 and BBBR_RS09535

Genes: BBBR_RS00125, galE, BBBR_RS02470, BBBR_RS09510, glf, BBBR_RS01270, BBBR_RS09535, galT, galK